A KEGG organism pathway
Organism: Wolbachia endosymbiont strain TRS of Brugia malayi (Prokaryotes > Bacteria > Alphaproteobacteria > Wolbachia)
Projected from a reference pathway through KEGG orthologs, so not all of it need apply to this organism.

[Reactions]
- D-Mannose 6-phosphate <=> D-Mannose 1-phosphate (R01818, EC 5.4.2.8). Catalysed by phosphomannomutase: Wbm0480.
- D-Fructose 1,6-bisphosphate => D-Fructose 6-phosphate. D-Fructose 1,6-bisphosphate + H2O <=> D-Fructose 6-phosphate + Orthophosphate (R00762, EC 3.1.3.11). Catalysed by fructose-1,6-bisphosphatase II: Wbm0158.
- D-Fructose 1,6-bisphosphate <=> D-Glyceraldehyde 3-phosphate. D-Fructose 1,6-bisphosphate <=> Glycerone phosphate + D-Glyceraldehyde 3-phosphate (R01068, EC 4.1.2.13). Catalysed by fructose-bisphosphate aldolase, class I: Wbm0097.
- D-Glyceraldehyde 3-phosphate <=> Glycerone phosphate (R01015, EC 5.3.1.1). Catalysed by triosephosphate isomerase (TIM): Wbm0408.
- D-Fructose 1-phosphate <=> Glycerone phosphate + D-Glyceraldehyde (R02568, EC 4.1.2.13). Catalysed by fructose-bisphosphate aldolase, class I: Wbm0097.

This pathway is Fructose and mannose metabolism - Wolbachia endosymbiont strain TRS of Brugia malayi.
KEGG pathway wbm00051
Class: Metabolism > Carbohydrate metabolism
